Thiamine metabolism in Staphylococcus aureus subsp aureus CIG1096
Subsystem of AGORA2 Staphylococcus aureus subsp aureus CIG1096, a genome-scale metabolic model of Staphylococcus aureus subsp aureus CIG1096, version 2.01. It holds 12 reactions and 9 genes.

reaction | equation | compartment | EC | gene rule | PMID
4-amino-5-hydroxymethyl-2-methylpyrimidine synthetase | 5-amino-1-(5-phospho-D-ribosyl)imidazole + H2O => 4-Amino-5-hydroxymethyl-2-methylpyrimidine + glycolaldehyde + 0.5 O2 + phosphate | cytosol | - | - | -
hydroxymethylpyrimidine kinase (ATP) | 4-Amino-5-hydroxymethyl-2-methylpyrimidine + ATP => 4-Amino-2-methyl-5-phosphomethylpyrimidine + ADP + H+ | cytosol | 2.7.1.49 | SACIG1096_RS17425 | -
phosphomethylpyrimidine kinase | 4-Amino-2-methyl-5-phosphomethylpyrimidine + ATP => 2-Methyl-4-amino-5-hydroxymethylpyrimidine diphosphate + ADP | cytosol | 2.7.4.7 | 931443.3.2616_18.peg | -
thiamine-phosphate diphosphorylase | 2-Methyl-4-amino-5-hydroxymethylpyrimidine diphosphate + 4-Methyl-5-(2-phosphoethyl)-thiazole + H+ => Diphosphate + Thiamin monophosphate | cytosol | 2.5.1.3 | SACIG1096_RS17415 | -
Thiamin Phosphatase | H2O + Thiamin monophosphate => phosphate + Thiamin | cytosol | 3.1.3.1, 3.1.3.100, 3.1.3.2 | - | -
Thiamin Pyrophosphokinase (Ec 2.7.6.2) | ATP + Thiamin => AMP + H+ + Thiamine diphosphate | cytosol | 2.7.6.2 | SACIG1096_RS12785 | -
thiaminase | H2O + Thiamin => 4-Amino-5-hydroxymethyl-2-methylpyrimidine + 4-Methyl-5-(2-hydroxyethyl)-thiazole + H+ | cytosol | 3.5.99.2 | SACIG1096_RS17430 | -
hydroxyethylthiazole kinase | 4-Methyl-5-(2-hydroxyethyl)-thiazole + ATP => 4-Methyl-5-(2-phosphoethyl)-thiazole + ADP + H+ | cytosol | 2.7.1.50 | SACIG1096_RS17420 | -
Thiamine-phosphate diphosphorylase | 2-Methyl-4-amino-5-hydroxymethylpyrimidine diphosphate + 4-Methyl-5-[2-(phosphonooxy)ethyl]-1,3-thiazole-2-carboxylate + 2 H+ <=> CO2 + Diphosphate + Thiamin monophosphate | cytosol | - | 931443.3.2614_5.peg | -
4-amino-2-methyl-5-phosphomethylpyrimidine synthetase | 5-amino-1-(5-phospho-D-ribosyl)imidazole + H2O + NAD+ => 4-Amino-2-methyl-5-phosphomethylpyrimidine + 2 Formate + 3 H+ + NADH | cytosol | - | - | -
tRNA uracil 4-sulfurtransferase | Adenylyl-[ThiS protein] + S-sulfanylcysteine-[IscS protein] + NADPH <=> AMP + HS-[IscS protein] + NADP+ + Thiocarboxy-[ThiS protein] | cytosol | - | 931443.3.2261_21.peg | -
thiazole phosphate synthesis | ATP + L-cysteine + 1-deoxy-D-xylulose 5-phosphate + L-tyrosine => 4-Hydroxy-benzyl alcohol + 4-Methyl-5-(2-phosphoethyl)-thiazole + L-alanine + AMP + CO2 + H2O + H+ + Diphosphate | cytosol | - | unknown gene and SACIG1096_RS15040 and unknown genes | -